# Amino sugar and nucleotide sugar metabolism - Glaesserella parasuis KL0318
KEGG pathway hpak00520
Organism: Glaesserella parasuis KL0318 (Prokaryotes > Bacteria > other Gammaproteobacteria > Glaesserella)
The steps and any description are KEGG's general ones. This genome's genes are matched to them by orthology.
Class: Metabolism > Glycan biosynthesis and metabolism

## UDP-MurNAc biosynthesis, Fru-6P => UDP-MurNAc (module M00995, complete in this genome)
1) D-Fructose 6-phosphate => D-Glucosamine 6-phosphate. L-Glutamine + D-Fructose 6-phosphate <=> L-Glutamate + D-Glucosamine 6-phosphate (R00768, EC 2.6.1.16). Catalysed by glutamine---fructose-6-phosphate transaminase (isomerizing): JT17_06970.
2) D-Glucosamine 6-phosphate <=> alpha-D-Glucosamine 1-phosphate. alpha-D-Glucosamine 1-phosphate <=> D-Glucosamine 6-phosphate (R02060, EC 5.4.2.10). Catalysed by phosphoglucosamine mutase: glmM (JT17_09545).
3) alpha-D-Glucosamine 1-phosphate => N-Acetyl-alpha-D-glucosamine 1-phosphate. Acetyl-CoA + alpha-D-Glucosamine 1-phosphate <=> CoA + N-Acetyl-alpha-D-glucosamine 1-phosphate (R05332, EC 2.3.1.157). Catalysed by bifunctional UDP-N-acetylglucosamine pyrophosphorylase / glucosamine-1-phosphate N-acetyltransferase: glmU (JT17_02510).
4) N-Acetyl-alpha-D-glucosamine 1-phosphate => UDP-N-acetyl-alpha-D-glucosamine. UTP + N-Acetyl-alpha-D-glucosamine 1-phosphate <=> Diphosphate + UDP-N-acetyl-alpha-D-glucosamine (R00416, EC 2.7.7.23). Catalysed by bifunctional UDP-N-acetylglucosamine pyrophosphorylase / glucosamine-1-phosphate N-acetyltransferase: glmU.
5) UDP-N-acetyl-alpha-D-glucosamine => UDP-N-acetyl-3-(1-carboxyvinyl)-D-glucosamine. Phosphoenolpyruvate + UDP-N-acetyl-alpha-D-glucosamine <=> UDP-N-acetyl-3-(1-carboxyvinyl)-D-glucosamine + Orthophosphate (R00660, EC 2.5.1.7). Catalysed by UDP-N-acetylglucosamine 1-carboxyvinyltransferase: JT17_11325.
6) UDP-N-acetyl-3-(1-carboxyvinyl)-D-glucosamine => UDP-N-acetylmuramate. UDP-N-acetylmuramate + NAD+ <=> UDP-N-acetyl-3-(1-carboxyvinyl)-D-glucosamine + NADH + H+ (R03191, EC 1.3.1.98). Catalysed by UDP-N-acetylmuramate dehydrogenase: murB (JT17_08670). Alternatively: UDP-N-acetylmuramate + NADP+ <=> UDP-N-acetyl-3-(1-carboxyvinyl)-D-glucosamine + NADPH + H+ (R03192, EC 1.3.1.98). Catalysed by UDP-N-acetylmuramate dehydrogenase: murB.

## UDP-Gal biosynthesis, Gal => UDP-Gal (module M00554, complete in this genome)
1) alpha-D-Galactose => alpha-D-Galactose 1-phosphate. ATP + alpha-D-Galactose <=> ADP + alpha-D-Galactose 1-phosphate (R01092, EC 2.7.1.6). Catalysed by galactokinase: JT17_06450.
2) alpha-D-Galactose 1-phosphate <=> UDP-alpha-D-galactose. UDP-glucose + alpha-D-Galactose 1-phosphate <=> D-Glucose 1-phosphate + UDP-alpha-D-galactose (R00955, EC 2.7.7.12). Catalysed by UDPglucose--hexose-1-phosphate uridylyltransferase: JT17_04890.

## GDP-Man biosynthesis, Fru-6P => GDP-Man (module M01000, partly present)
1) D-Fructose 6-phosphate <=> D-Mannose 6-phosphate. D-Mannose 6-phosphate <=> D-Fructose 6-phosphate (R00772, EC 5.3.1.8). Catalysed by mannose-6-phosphate isomerase: JT17_08210.
2) D-Mannose 6-phosphate <=> D-Mannose 1-phosphate (R01818, EC 5.4.2.8). Catalysed by phosphomannomutase: JT17_09420.
3) D-Mannose 1-phosphate <=> GDP-mannose. Reaction R00885. No gene is listed for this step.

## Further reactions
  1,6-Anhydro-N-acetyl-beta-muramate => N-Acetylmuramic acid 6-phosphate. ATP + 1,6-Anhydro-N-acetyl-beta-muramate + H2O <=> ADP + N-Acetylmuramic acid 6-phosphate (R12755, EC 2.7.1.170). Catalysed by anhydro-N-acetylmuramic acid kinase: JT17_11460.
  D-Glucose 1-phosphate <=> UDP-glucose. UTP + D-Glucose 1-phosphate <=> Diphosphate + UDP-glucose (R00289, EC 2.7.7.9). Catalysed by UTP--glucose-1-phosphate uridylyltransferase: JT17_01315.
  N-Acetyl-D-glucosamine => N-Acetyl-D-glucosamine 6-phosphate. ATP + N-Acetyl-D-glucosamine <=> ADP + N-Acetyl-D-glucosamine 6-phosphate (R01201, EC 2.7.1.59). Catalysed by N-acetylglucosamine kinase: JT17_08855.
  UDP-glucose <=> UDP-alpha-D-galactose (R00291, EC 5.1.3.2). Catalysed by UDP-glucose 4-epimerase: JT17_09510.
  D-Glucosamine 6-phosphate => D-Fructose 6-phosphate. D-Glucosamine 6-phosphate + H2O <=> D-Fructose 6-phosphate + Ammonia (R00765, EC 3.5.99.6). Catalysed by glucosamine-6-phosphate deaminase: nagB (JT17_04830).
  UDP-N-acetyl-alpha-D-glucosamine <=> UDP-N-acetyl-D-mannosamine (R00420, EC 5.1.3.14). Catalysed by UDP-N-acetylglucosamine 2-epimerase (non-hydrolysing): JT17_08000.
  N-Acetyl-D-mannosamine => N-Acetyl-D-mannosamine 6-phosphate. ATP + N-Acetyl-D-mannosamine <=> ADP + N-Acetyl-D-mannosamine 6-phosphate (R02705, EC 2.7.1.60). Catalysed by N-acylmannosamine kinase: JT17_09170.
  N-Acetyl-D-mannosamine 6-phosphate <=> N-Acetyl-D-glucosamine 6-phosphate. N-Acetyl-D-glucosamine 6-phosphate <=> N-Acetyl-D-mannosamine 6-phosphate (R02087, EC 5.1.3.9). Catalysed by N-acylglucosamine-6-phosphate 2-epimerase: JT17_09175.
  N-Acetyl-D-glucosamine 6-phosphate => D-Glucosamine 6-phosphate. N-Acetyl-D-glucosamine 6-phosphate + H2O <=> D-Glucosamine 6-phosphate + Acetate (R02059, EC 3.5.1.25). Catalysed by N-acetylglucosamine-6-phosphate deacetylase: nagA (JT17_04835).
  N-Acetyl-D-glucosamine => N-Acetyl-D-glucosamine 6-phosphate. Protein N(pi)-phospho-L-histidine + N-Acetyl-D-glucosamine <=> Protein histidine + N-Acetyl-D-glucosamine 6-phosphate (R05199, EC 2.7.1.193). Catalysed by sugar PTS system EIIA component: JT17_10525.
  Chitobiose => N-Acetyl-D-glucosamine. Chitobiose + H2O <=> 2 N-Acetyl-D-glucosamine (R00022, EC 3.2.1.52). Catalysed by beta-N-acetylhexosaminidase: JT17_10790.
  N-Acetylmuramic acid 6-phosphate <=> N-Acetyl-D-glucosamine 6-phosphate. (R)-Lactate + N-Acetyl-D-glucosamine 6-phosphate <=> N-Acetylmuramic acid 6-phosphate + H2O (R08555, EC 4.2.1.126). Catalysed by N-acetylmuramic acid 6-phosphate etherase: JT17_11455.
  N-Acetylmuramate => N-Acetylmuramic acid 6-phosphate. N-Acetylmuramate + Protein N(pi)-phospho-L-histidine <=> N-Acetylmuramic acid 6-phosphate + Protein histidine (R08559, EC 2.7.1.192). Catalysed by sugar PTS system EIIA component: JT17_10525.
  alpha-D-Glucose 6-phosphate <=> beta-D-Fructose 6-phosphate (R02740, EC 5.3.1.9). Catalysed by glucose-6-phosphate isomerase: JT17_08975.
  alpha-D-Glucose 6-phosphate <=> D-Fructose 6-phosphate (R13199, EC 5.3.1.9). Catalysed by glucose-6-phosphate isomerase: JT17_08975.
  D-Glucose 1-phosphate <=> ADP-glucose. ATP + D-Glucose 1-phosphate <=> Diphosphate + ADP-glucose (R00948, EC 2.7.7.27). Catalysed by glucose-1-phosphate adenylyltransferase: glgC (JT17_02145).
  D-Mannose => D-Mannose 6-phosphate. Protein N(pi)-phospho-L-histidine + D-Mannose <=> Protein histidine + D-Mannose 6-phosphate (R02630, EC 2.7.1.191). Catalysed by mannose PTS system EIIA component: JT17_02645; mannose PTS system EIIAB component: JT17_08190; mannose PTS system EIIC component: JT17_02625, JT17_08195; mannose PTS system EIID component: JT17_02630, JT17_08200.
  D-Fructose => D-Fructose 6-phosphate. ATP + D-Fructose <=> ADP + D-Fructose 6-phosphate (R00760, EC 2.7.1.4). Catalysed by fructokinase: JT17_06465.
  D-Glucose => alpha-D-Glucose 6-phosphate. Protein N(pi)-phospho-L-histidine + D-Glucose <=> Protein histidine + alpha-D-Glucose 6-phosphate (R02738, EC 2.7.1.199). Catalysed by sugar PTS system EIIA component: JT17_10525.

## Modules complete in this genome
  UDP-Gal biosynthesis, Gal => UDP-Gal (M00554)
  UDP-GlcNAc biosynthesis, prokaryotes, Fru-6P => UDP-GlcNAc (M00909)
  UDP-MurNAc biosynthesis, Fru-6P => UDP-MurNAc (M00995)
